Carbon fixation pathways in prokaryotes in Thermococcus barophilus (strain DSM 11836 / MP)
Subsystem of Path2Models BMID000000140688, a genome-scale metabolic model of Thermococcus barophilus (strain DSM 11836 / MP). It holds 18 reactions and 44 genes.
The model assigns no subsystems; reactions are grouped by the KEGG pathway of their KEGG reaction, so a group may be only a fragment of its pathway. Arrows are two-way because the pipeline did not curate directions.

1. (S)-malate hydro-lyase (fumarate-forming) (MNXR2338_i), EC 4.2.1.2
   H2O + fumarate(2-) <=> (S)-malate  (intracellular)
   Genes: TERMP_RS07795 or TERMP_RS07820 or MetaCyc_GH3I_1027_MONOMER

2. (S)-malate:NAD+ oxidoreductase (MNXR3464_i), EC 1.1.1.299, 1.1.1.37, 1.1.1.38
   H(+) + NADH(2-) + oxaloacetate <=> NAD(+) + (S)-malate  (intracellular)
   Genes: MetaCyc_GH3I_1640_MONOMER

3. 5-methyltetrahydrofolate:NAD+ oxidoreductase (MNXR3644_i), EC 1.5.1.20
   H(+) + NADH(2-) + (6R)-5,10-methylenetetrahydrofolate <=> 5-methyltetrahydrofolate(2-) + NAD(+)  (intracellular)

4. Acetyl-CoA:acetyl-CoA C-acetyltransferase (MNXR341_i), EC 2.3.1.16, 2.3.1.9
   CoA + acetoacetyl-CoA(4-) <=> 2 acetyl-CoA(4-)  (intracellular)
   Genes: TERMP_RS06490

5. pyruvate:ferredoxin 2-oxidoreductase (CoA-acetylating) (MNXR56605_i), EC 1.2.7.-, 1.2.7.1
   H(+) + CO(2) + reduced ferredoxin + acetyl-CoA(4-) <=> CoA + oxidized ferredoxin + pyruvate  (intracellular)
   Genes: porB or porA or porD or TERMP_RS07715 or porA or TERMP_RS07730 or MetaCyc_GH3I_1587_MONOMER or MetaCyc_GH3I_1588_MONOMER or MetaCyc_GH3I_1589_MONOMER or MetaCyc_GH3I_1593_MONOMER

6. 2-oxoglutarate:ferredoxin oxidoreductase (decarboxylating) (MNXR3972_i), EC 1.2.7.3
   2 H(+) + CO(2) + 2 reduced ferredoxin + succinyl-CoA(5-) <=> CoA + 2 oxidized ferredoxin + 2-oxoglutarate  (intracellular)
   Genes: TERMP_RS01750 or TERMP_RS01755 or TERMP_RS03040 or TERMP_RS03045 or TERMP_RS03050 or TERMP_RS03055 or TERMP_RS03060 or TERMP_RS03065 or TERMP_RS03070

7. carbon-monoxide,water:ferredoxin oxidoreductase (MNXR8397_i), EC 1.2.7.4
   CO(2) + reduced ferredoxin <=> oxidized ferredoxin + H2O + carbon monoxide(1+)  (intracellular)
   Genes: cooS or TERMP_RS05755

8. Pyruvate:carbon-dioxide ligase (ADP-forming) (MNXR4112_i), EC 6.4.1.1
   pyruvate + ATP + bicarbonate <=> H(+) + oxaloacetate + ADP + phosphate  (intracellular)
   Genes: oadA or TERMP_RS00405

9. phosphate:oxaloacetate carboxy-lyase (adding phosphate;phosphoenolpyruvate-forming) (MNXR4381_i), EC 4.1.1.31
   H(+) + oxaloacetate + phosphate <=> CO(2) + H2O + phosphoenolpyruvate  (intracellular)
   Genes: ppcA or TERMP_RS01010

10. formate:NADP+ oxidoreductase (MNXR6148_i), EC 1.2.1.2, 1.2.1.43
   formate + NADP(+) <=> CO(2) + NADPH  (intracellular)
   Genes: fdhF

11. ATP:pyruvate,water phosphotransferase (MNXR4414_i), EC 2.7.9.2
   H2O + pyruvate + ATP <=> 2 H(+) + AMP + phosphoenolpyruvate + phosphate  (intracellular)
   Genes: ppsA or pyk or MetaCyc_GH3I_2221_MONOMER

12. Acetate:CoA ligase (AMP-forming) (MNXR453_i), EC 6.2.1.1
   diphosphate(3-) + AMP + acetyl-CoA(4-) <=> CoA + acetate + ATP  (intracellular)
   Genes: TERMP_RS03845 or acs or MetaCyc_GH3I_789_MONOMER or MetaCyc_GH3I_1128_MONOMER or MetaCyc_GH3I_1201_MONOMER or MetaCyc_GH3I_1347_MONOMER

13. (R)-Methylmalonyl-CoA CoA-carbonylmutase (MNXR3604_i), EC 5.4.99.2
   succinyl-CoA(5-) <=> (R)-methylmalonyl-CoA(5-)  (intracellular)
   Genes: TERMP_RS05285 or TERMP_RS06420

14. Methylmalonyl-CoA epimerase (MNXR3601_i), EC 5.1.99.1
   (R)-methylmalonyl-CoA(5-) <=> (S)-methylmalonyl-CoA(5-)  (intracellular)
   Genes: mce

15. Formate:tetrahydrofolate ligase (ADP-forming) (MNXR2319_i), EC 3.5.4.9, 6.3.4.3
   ATP + formate + (6S)-5,6,7,8-tetrahydrofolate <=> 10-formyltetrahydrofolate(2-) + ADP + phosphate  (intracellular)
   Genes: purT

16. 5,10-Methenyltetrahydrofolate 5-hydrolase (decyclizing) (MNXR3641_i), EC 3.5.4.9, 6.3.4.3
   H2O + (6R)-5,10-methenyltetrahydrofolate <=> H(+) + 10-formyltetrahydrofolate(2-)  (intracellular)

17. citrate hydro-lyase (cis-aconitate-forming) (MNXR443_i), EC 4.2.1.3, 4.2.1.4
   H2O + cis-aconitate(3-) <=> citrate  (intracellular)
   Genes: MetaCyc_GH3I_913_MONOMER

18. 5,10-methylenetetrahydrofolate:NADP+ oxidoreductase (MNXR3642_i), EC 1.5.1.5
   (6R)-5,10-methylenetetrahydrofolate + NADP(+) <=> (6R)-5,10-methenyltetrahydrofolate + NADPH  (intracellular)